One subsystem of Path2Models BMID000000140246, a genome-scale metabolic model of Rhodopseudomonas palustris (strain BisA53): 8 reactions and 13 genes.
The model assigns no subsystems; reactions are grouped by the KEGG pathway of their KEGG reaction, so a group may be only a fragment of its pathway. Arrows are two-way because the pipeline did not curate directions.

1. dienelactone hydrolase, EC 3.1.1.45
   H2O + 3-Chloro-2-methyldienelactone <=> H(+) + 3-chloro-2-methyl-maleylacetate  (intracellular)
   Genes: RPE_0950
   KEGG R09220

2. dienelactone hydrolase, EC 3.1.1.-, 3.1.1.45
   H2O + 2-chloro-5-methyl-dienelactone <=> H(+) + 2-chloro-5-methyl-maleylacetate  (intracellular)
   Genes: RPE_0950
   KEGG R09222

3. maleylacetate reductase, EC 1.3.1.32
   H(+) + NADH(2-) + 2-chloro-5-methyl-maleylacetate <=> H(+) + 5-Methylmaleylacetate + Cl(-) + NAD(+)  (intracellular)
   Genes: RPE_4908
   KEGG R09223

4. maleylacetate reductase, EC 1.3.1.32
   H(+) + NADH(2-) + 5-Methylmaleylacetate <=> 2-Methyl-3-oxoadipate + NAD(+)  (intracellular)
   Genes: RPE_4908
   KEGG R09224

5. toluene,NADH:oxygen oxidoreductase (1,2-hydroxylating), EC 1.14.12.11
   H(+) + NADH(2-) + dioxygen + toluene <=> toluene-cis-1,2-dihydrodiol + NAD(+)  (intracellular)
   Genes: RPE_1676
   KEGG R03559

6. Toluene,NADPH:oxogen oxidoreductase (3-hydroxylating), EC 1.14.13.-
   H2O + 3-phenylphenol + NADP(+) <=> H(+) + dioxygen + NADPH + toluene  (intracellular)
   Genes: RPE_4710
   KEGG R03562

7. R09226, EC 3.1.1.-, 3.1.1.24
   H2O + 4-methyl-3-oxoadipate-enol-lactone <=> H(+) + 4-methyl-3-oxoadipate  (intracellular)
   Genes: MetaCyc_GHR9_1670_MONOMER
   KEGG R09226

8. R05599, EC 4.2.1.-
   H2O + (E)-2-benzylidenesuccinyl-CoA(5-) <=> 2-carboxymethyl-3-hydroxyphenylpropionyl-CoA  (intracellular)
   Genes: MetaCyc_GHR9_124_MONOMER or MetaCyc_GHR9_622_MONOMER or MetaCyc_GHR9_1009_MONOMER or MetaCyc_GHR9_1089_MONOMER or MetaCyc_GHR9_1853_MONOMER or MetaCyc_GHR9_1992_MONOMER or MetaCyc_GHR9_2886_MONOMER or MetaCyc_GHR9_3858_MONOMER
   KEGG R05599

Genes: RPE_1676, RPE_0950, RPE_4908, RPE_4710, MetaCyc_GHR9_1670_MONOMER, MetaCyc_GHR9_124_MONOMER, MetaCyc_GHR9_622_MONOMER, MetaCyc_GHR9_1009_MONOMER, MetaCyc_GHR9_1089_MONOMER, MetaCyc_GHR9_1853_MONOMER, MetaCyc_GHR9_1992_MONOMER, MetaCyc_GHR9_2886_MONOMER, MetaCyc_GHR9_3858_MONOMER

Subsystem: Toluene degradation